Pentose phosphate pathway in Escherichia coli (genome 562.28696)
Subsystem of BiGGr 562_28696, a genome-scale metabolic model of Escherichia coli (genome 562.28696). It holds 12 reactions and 13 genes.
The model file names no subsystems; reactions are grouped by the subsystem or pathway that their identifiers have in BiGG, VMH, KEGG or MetaCyc, so a group may be only a fragment of its pathway.

1. glucose 6-phosphate dehydrogenase (G6PDH2r), EC 1.1.1.363, 1.1.1.49
   D-glucopyranose 6-phosphate(2-) + NADP(3-) <=> 6-O-phosphonato-D-glucono-1,5-lactone(2-) + hydron + NADPH(4-)  (cytosol)
   Genes: KGIMLKEO_00290

2. 6-phosphogluconolactonase (PGL), EC 3.1.1.31
   6-O-phosphonato-D-glucono-1,5-lactone(2-) + H2O => 6-phosphonatooxy-D-gluconate + hydron  (cytosol)
   Genes: KGIMLKEO_04320

3. 6-phosphogluconate dehydratase (EDD), EC 4.2.1.12
   6-phosphonatooxy-D-gluconate => 2-dehydro-3-deoxy-6-phosphonato-D-gluconate(3-) + H2O  (cytosol)
   Genes: KGIMLKEO_00291

4. 2-dehydro-3-deoxy-phosphogluconate aldolase (EDA), EC 4.1.2.14, 4.1.2.55
   2-dehydro-3-deoxy-6-phosphonato-D-gluconate(3-) => glyceraldehyde 3-phosphate(2-) + pyruvate  (cytosol)
   Genes: KGIMLKEO_00292

5. transaldolase (TALA), EC 2.2.1.2
   glyceraldehyde 3-phosphate(2-) + sedoheptulose 7-phosphate(2-) <=> D-erythrose 4-phosphate(2-) + beta-D-fructofuranose 6-phosphate(2-)  (cytosol)
   Genes: KGIMLKEO_03567 or KGIMLKEO_01456

6. Sedoheptulose 1,7-bisphosphate D-glyceraldehyde-3-phosphate-lyase (FBA3), EC 4.1.2, 4.1.2.13
   sedoheptulose 1,7-bisphosphate(4-) <=> glycerone phosphate(2-) + D-erythrose 4-phosphate(2-)  (cytosol)
   Genes: KGIMLKEO_01926

7. transketolase (TKT2), EC 2.2.1.1
   D-erythrose 4-phosphate(2-) + D-xylulose 5-phosphate(2-) <=> beta-D-fructofuranose 6-phosphate(2-) + glyceraldehyde 3-phosphate(2-)  (cytosol)
   Genes: KGIMLKEO_01944 or KGIMLKEO_01457

8. transketolase (TKT1), EC 2.2.1.1
   D-ribofuranose 5-phosphate(2-) + D-xylulose 5-phosphate(2-) <=> glyceraldehyde 3-phosphate(2-) + sedoheptulose 7-phosphate(2-)  (cytosol)
   Genes: KGIMLKEO_01944 or KGIMLKEO_01457

9. phosphofructokinase (s7p) (PFK_3), EC 2.7.1, 2.7.1.11
   ATP(4-) + sedoheptulose 7-phosphate(2-) => ADP(3-) + hydron + sedoheptulose 1,7-bisphosphate(4-)  (cytosol)
   Genes: KGIMLKEO_03048

10. phosphogluconate dehydrogenase (GND), EC 1.1.1.351, 1.1.1.44
   6-phosphonatooxy-D-gluconate + NADP(3-) => CO2 + NADPH(4-) + D-ribulose 5-phosphate(2-)  (cytosol)
   Genes: KGIMLKEO_05031

11. ribulose 5-phosphate 3-epimerase (RPE), EC 5.1.3.1
   D-ribulose 5-phosphate(2-) <=> D-xylulose 5-phosphate(2-)  (cytosol)
   Genes: KGIMLKEO_02384

12. ribose-5-phosphate isomerase (RPI), EC 5.3.1.6
   D-ribofuranose 5-phosphate(2-) <=> D-ribulose 5-phosphate(2-)  (cytosol)
   Genes: KGIMLKEO_01896